AGORA2 Staphylococcus aureus subsp aureus DSM 20231: Fatty acid oxidation
Organism: Staphylococcus aureus subsp aureus DSM 20231
9 reactions and 8 genes.

1. acetyl-CoA C-acyltransferase (butanoyl-CoA) (r) (ACACT2r), EC 2.3.1.16
   Acetyl-CoA + Butanoyl-CoA <-> 3-Oxohexanoyl-CoA + CoA  (cytosol)
   Genes: (AA076_RS00920 or AA076_RS02770 or AA076_RS01620) or (AA076_RS02770 or AA076_RS01620)

2. acetyl-CoA C-acyltransferase (hexanoyl-CoA) (r) (ACACT3r), EC 2.3.1.16
   Acetyl-CoA + Hexanoyl-CoA (n-C6:0CoA) <-> 3-Oxooctanoyl-CoA + CoA  (cytosol)
   Genes: AA076_RS01620 or AA076_RS02770 or AA076_RS00920

3. acetyl-CoA C-acyltransferase (octanoyl-CoA) (r) (ACACT4r), EC 2.3.1.16
   Acetyl-CoA + Octanoyl-CoA (n-C8:0CoA) <-> 3-Oxodecanoyl-CoA + CoA  (cytosol)
   Genes: AA076_RS00920 or AA076_RS02770 or AA076_RS01620

4. acetyl-CoA C-acyltransferase (decanoyl-CoA) (r) (ACACT5r), EC 2.3.1.16
   Acetyl-CoA + Decanoyl-CoA (n-C10:0CoA) <-> 3-Oxododecanoyl-CoA + CoA  (cytosol)
   Genes: AA076_RS00920 or AA076_RS01620 or AA076_RS02770

5. acetyl-CoA C-acyltransferase (dodecanoyl-CoA) (r) (ACACT6r), EC 2.3.1.16
   Acetyl-CoA + Dodecanoyl-CoA (n-C12:0CoA) <-> 3-Oxotetradecanoyl-CoA + CoA  (cytosol)
   Genes: AA076_RS02770 or AA076_RS01620 or AA076_RS00920

6. acetyl-CoA C-acyltransferase (tetradecanoyl-CoA) (r) (ACACT7r), EC 2.3.1.16
   Acetyl-CoA + Tetradecanoyl-CoA (n-C14:0CoA) <-> 3-oxopalmitoyl-CoA(4-) + CoA  (cytosol)
   Genes: AA076_RS01620 or AA076_RS02770 or AA076_RS00920

7. Acetyl Coenzyme A Carboxylase (ACCOAC), EC 6.4.1.2
   Acetyl-CoA + ATP + Bicarbonate -> ADP + H+ + Malonyl-CoA + phosphate  (cytosol)
   Genes: AA076_RS08160 or AA076_RS08165

8. Malonyl Coenzyme A-Acp Transacylase (MCOATA), EC 2.3.1.85
   acyl carrier protein + Malonyl-CoA <-> CoA + Malonyl-[acyl-carrier protein]  (cytosol)
   Genes: AA076_RS06120

9. Acetyl Coenzyme A Acp Transacylase (ACOATA), EC 2.3.1.38
   acyl carrier protein + Acetyl-CoA <-> Acetyl-ACP + CoA  (cytosol)
   Genes: AA076_RS04820 and AA076_RS04815